One subsystem of 997873.77 (emmamglass/PATHGENN), a genome-scale metabolic model of Bacteroides caccae CL03T12C61: 17 reactions and 10 genes.
The model file names no subsystems; reactions are grouped by the subsystem or pathway that their identifiers have in BiGG, VMH, KEGG or MetaCyc, so a group may be only a fragment of its pathway.
The model names genes by KEGG entries, such as bcac:CGC64_18245. These are probably homologs, not this organism's own genes.

reaction | equation | compartment | EC | gene rule | PMID
(S)-2-acetolactate pyruvate-lyase (carboxylating) | 2 Pyruvate + H+ → CO2 + (2S)-2-hydroxy-2-methyl-3-oxobutanoate | cytosol | 2.2.1.6, 4.1.3.18 | bcac:CGC64_18245 or bcac:CGC64_18250 | -
(R)-2,3-Dihydroxy-3-methylbutanoate:NADP+ oxidoreductase (isomerizing) | NADPH + H+ + (2S)-2-hydroxy-2-methyl-3-oxobutanoate ⇌ NADP + (2R)-2,3-dihydroxy-3-methylbutanoate | cytosol | 1.1.1.86 | bcac:CGC64_18235 | -
(R)-2,3-Dihydroxy-3-methylbutanoate hydro-lyase | (2R)-2,3-dihydroxy-3-methylbutanoate → H2O + 3-Methyl-2-oxobutanoate | cytosol | 4.2.1.9 | bcac:CGC64_18255 | -
2-Isopropylmalate Synthase | 3-Methyl-2-oxobutanoate + H2O + Acetyl-CoA → 2-Isopropylmalate + CoA + H+ | cytosol | 2.3.3.13, 4.1.3.12 | cbe:Cbei_2175 or bcac:CGC64_17215 | -
Isopropylmalate Isomerase | 2-Isopropylmalate ⇌ 2-Isopropylmaleate + H2O | cytosol | 4.2.1.33 | bcac:CGC64_17210 or bcac:CGC64_17205 | -
Isopropylmalate Isomerase | 3-Isopropylmalate ⇌ H2O + 2-Isopropylmaleate | cytosol | 4.2.1.33 | bcac:CGC64_17210 or bcac:CGC64_17205 | -
(S)-2-Acetolactate methylmutase | (2S)-2-hydroxy-2-methyl-3-oxobutanoate ⇌ 2-Oxo-3-hydroxyisovalerate | cytosol | 1.1.1.86, 5.4.99.3 | bcac:CGC64_18235 | -
(R)-2,3-Dihydroxy-3-methylbutanoate:NADP+ oxidoreductase | NADP + 2,3-Dihydroxy-isovalerate ⇌ NADPH + H+ + 2-Oxo-3-hydroxyisovalerate | cytosol | 1.1.1.86 | bcac:CGC64_18235 | -
(2R,3S)-3-isopropylmalate:NAD+ oxidoreductase | NAD + 3-Isopropylmalate ⇌ 2-isopropyl-3-oxosuccinate + NADH + H+ | cytosol | 1.1.1.85 | bcac:CGC64_18740 | -
(R)-citramalate synthase | H2O + Pyruvate + Acetyl-CoA → CoA + H+ + D-Citramalate | cytosol | 2.3.1.182 | bcac:CGC64_17200 | -
(R)-2-Methylmalate Hydro-Lyase | D-Citramalate ⇌ H2O + Citraconate | cytosol | 4.2.1.35 | bcac:CGC64_17210 or bcac:CGC64_17205 | -
2-methylmaleate hydratase | Citraconate + H2O ⇌ D-erythro-3-Methylmalate | cytosol | - | bcac:CGC64_17210 or bcac:CGC64_17205 | -
(2R,3S)-3-methylmalate:NAD+ oxidoreductase | NAD + D-erythro-3-Methylmalate → NADH + CO2 + 2-Oxobutyrate | cytosol | 1.1.1.85 | bcac:CGC64_18740 | -
Acetolactate Synthase | Pyruvate + H+ + 2-Oxobutyrate ⇌ CO2 + 2-Aceto-2-hydroxybutanoate | cytosol | 2.2.1.6 | bcac:CGC64_18245 or bcac:CGC64_18250 | -
(S)-2-Aceto-2-hydroxybutanoate:NADP+ oxidoreductase (isomerizing) | 2-Aceto-2-hydroxybutanoate ⇌ (R)-3-Hydroxy-3-methyl-2-oxopentanoate | cytosol | 1.1.1.86, 5.4.99.3 | bcac:CGC64_18235 | -
(R)-2,3-Dihydroxy-3-methylpentanoate:NADP+ oxidoreductase | NADP + 2,3-Dihydroxy-3-methylvalerate ⇌ NADPH + H+ + (R)-3-Hydroxy-3-methyl-2-oxopentanoate | cytosol | 1.1.1.86 | bcac:CGC64_18235 | -
Dihydroxy-Acid Dehydratase | 2,3-Dihydroxy-3-methylvalerate → H2O + 3MOP | cytosol | 4.2.1.9 | bcac:CGC64_18255 | -

Genes: cbe:Cbei_2175, bcac:CGC64_17215, bcac:CGC64_18245, bcac:CGC64_18250, bcac:CGC64_17210, bcac:CGC64_17205, bcac:CGC64_18740, bcac:CGC64_17200, bcac:CGC64_18255, bcac:CGC64_18235

Subsystem: Valine, leucine and isoleucine biosynthesis